ecModel (SysBioChalmers/EnzymeConstrained_humanModels): Estrogen metabolism (part 5 of 8)
Organism: Homo sapiens
1533 reactions and 81 genes.

788. (reversible) (No8)
   2.0276e-07 prot_P46439 [extracellular] + pmet_HMR_2084_REV [mitochondria] -> 4-hydroxyestrone-2-S-glutathione [mitochondria]
   Genes: GSTM5

789. (reversible) (No9)
   2.0276e-07 prot_P21266 [extracellular] + pmet_HMR_2084_REV [mitochondria] -> 4-hydroxyestrone-2-S-glutathione [mitochondria]
   Genes: GSTM3

790. (reversible) (No10)
   2.0276e-07 prot_O14880 [extracellular] + pmet_HMR_2084_REV [mitochondria] -> 4-hydroxyestrone-2-S-glutathione [mitochondria]
   Genes: MGST3

791. (reversible) (No11)
   2.0276e-07 prot_P78417 [extracellular] + pmet_HMR_2084_REV [mitochondria] -> 4-hydroxyestrone-2-S-glutathione [mitochondria]
   Genes: GSTO1

792. (reversible) (No12)
   2.0276e-07 prot_O60760 [extracellular] + pmet_HMR_2084_REV [mitochondria] -> 4-hydroxyestrone-2-S-glutathione [mitochondria]
   Genes: HPGDS

793. (reversible) (No13)
   2.0276e-07 prot_Q03013 [extracellular] + pmet_HMR_2084_REV [mitochondria] -> 4-hydroxyestrone-2-S-glutathione [mitochondria]
   Genes: GSTM4

794. (reversible) (No14)
   2.0276e-07 prot_O15217 [extracellular] + pmet_HMR_2084_REV [mitochondria] -> 4-hydroxyestrone-2-S-glutathione [mitochondria]
   Genes: GSTA4

795. (reversible) (No15)
   2.0276e-07 prot_Q16772 [extracellular] + pmet_HMR_2084_REV [mitochondria] -> 4-hydroxyestrone-2-S-glutathione [mitochondria]
   Genes: GSTA3

796. (reversible) (No16)
   2.0276e-07 prot_Q7RTV2 [extracellular] + pmet_HMR_2084_REV [mitochondria] -> 4-hydroxyestrone-2-S-glutathione [mitochondria]
   Genes: GSTA5

797. (reversible) (No17)
   2.0276e-07 prot_Q9Y2Q3 [extracellular] + pmet_HMR_2084_REV [mitochondria] -> 4-hydroxyestrone-2-S-glutathione [mitochondria]
   Genes: GSTK1

798. (reversible) (No18)
   2.0276e-07 prot_P28161 [extracellular] + pmet_HMR_2084_REV [mitochondria] -> 4-hydroxyestrone-2-S-glutathione [mitochondria]
   Genes: GSTM2

799. (reversible) (No19)
   2.0276e-07 prot_P08263 [extracellular] + pmet_HMR_2084_REV [mitochondria] -> 4-hydroxyestrone-2-S-glutathione [mitochondria]
   Genes: GSTA1

800. (reversible) (No20)
   2.0276e-07 prot_P09210 [extracellular] + pmet_HMR_2084_REV [mitochondria] -> 4-hydroxyestrone-2-S-glutathione [mitochondria]
   Genes: GSTA2

801. (reversible) (No21)
   2.0276e-07 prot_P30711 [extracellular] + pmet_HMR_2084_REV [mitochondria] -> 4-hydroxyestrone-2-S-glutathione [mitochondria]
   Genes: GSTT1

802. (reversible) (No2)
   2.8935e-08 prot_Q9H4Y5 [extracellular] + pmet_HMR_2111_REV [mitochondria] -> 17beta-estradiol-2,3-quinone [mitochondria] + GSH [mitochondria]
   Genes: GSTO2

803. (reversible) (No3)
   2.8935e-08 prot_P09211 [extracellular] + pmet_HMR_2111_REV [mitochondria] -> 17beta-estradiol-2,3-quinone [mitochondria] + GSH [mitochondria]
   Genes: GSTP1

804. (reversible) (No4)
   2.8935e-08 prot_Q99735 [extracellular] + pmet_HMR_2111_REV [mitochondria] -> 17beta-estradiol-2,3-quinone [mitochondria] + GSH [mitochondria]
   Genes: MGST2

805. (reversible) (No5)
   2.8935e-08 prot_O43708 [extracellular] + pmet_HMR_2111_REV [mitochondria] -> 17beta-estradiol-2,3-quinone [mitochondria] + GSH [mitochondria]
   Genes: GSTZ1

806. (reversible) (No6)
   2.8935e-08 prot_P0CG30 [extracellular] + pmet_HMR_2111_REV [mitochondria] -> 17beta-estradiol-2,3-quinone [mitochondria] + GSH [mitochondria]
   Genes: GSTT2B

807. (reversible) (No7)
   2.8935e-08 prot_P09488 [extracellular] + pmet_HMR_2111_REV [mitochondria] -> 17beta-estradiol-2,3-quinone [mitochondria] + GSH [mitochondria]
   Genes: GSTM1

808. (reversible) (No8)
   2.8935e-08 prot_P46439 [extracellular] + pmet_HMR_2111_REV [mitochondria] -> 17beta-estradiol-2,3-quinone [mitochondria] + GSH [mitochondria]
   Genes: GSTM5

809. (reversible) (No9)
   2.8935e-08 prot_P21266 [extracellular] + pmet_HMR_2111_REV [mitochondria] -> 17beta-estradiol-2,3-quinone [mitochondria] + GSH [mitochondria]
   Genes: GSTM3

810. (reversible) (No10)
   2.8935e-08 prot_O14880 [extracellular] + pmet_HMR_2111_REV [mitochondria] -> 17beta-estradiol-2,3-quinone [mitochondria] + GSH [mitochondria]
   Genes: MGST3

811. (reversible) (No11)
   2.8935e-08 prot_P78417 [extracellular] + pmet_HMR_2111_REV [mitochondria] -> 17beta-estradiol-2,3-quinone [mitochondria] + GSH [mitochondria]
   Genes: GSTO1

812. (reversible) (No12)
   2.8935e-08 prot_O60760 [extracellular] + pmet_HMR_2111_REV [mitochondria] -> 17beta-estradiol-2,3-quinone [mitochondria] + GSH [mitochondria]
   Genes: HPGDS

813. (reversible) (No13)
   2.8935e-08 prot_Q03013 [extracellular] + pmet_HMR_2111_REV [mitochondria] -> 17beta-estradiol-2,3-quinone [mitochondria] + GSH [mitochondria]
   Genes: GSTM4

814. (reversible) (No14)
   2.8935e-08 prot_O15217 [extracellular] + pmet_HMR_2111_REV [mitochondria] -> 17beta-estradiol-2,3-quinone [mitochondria] + GSH [mitochondria]
   Genes: GSTA4

815. (reversible) (No15)
   2.8935e-08 prot_Q16772 [extracellular] + pmet_HMR_2111_REV [mitochondria] -> 17beta-estradiol-2,3-quinone [mitochondria] + GSH [mitochondria]
   Genes: GSTA3

816. (reversible) (No16)
   2.8935e-08 prot_Q7RTV2 [extracellular] + pmet_HMR_2111_REV [mitochondria] -> 17beta-estradiol-2,3-quinone [mitochondria] + GSH [mitochondria]
   Genes: GSTA5

817. (reversible) (No17)
   2.8935e-08 prot_Q9Y2Q3 [extracellular] + pmet_HMR_2111_REV [mitochondria] -> 17beta-estradiol-2,3-quinone [mitochondria] + GSH [mitochondria]
   Genes: GSTK1

818. (reversible) (No18)
   2.8935e-08 prot_P28161 [extracellular] + pmet_HMR_2111_REV [mitochondria] -> 17beta-estradiol-2,3-quinone [mitochondria] + GSH [mitochondria]
   Genes: GSTM2

819. (reversible) (No19)
   2.8935e-08 prot_P08263 [extracellular] + pmet_HMR_2111_REV [mitochondria] -> 17beta-estradiol-2,3-quinone [mitochondria] + GSH [mitochondria]
   Genes: GSTA1

820. (reversible) (No20)
   2.8935e-08 prot_P09210 [extracellular] + pmet_HMR_2111_REV [mitochondria] -> 17beta-estradiol-2,3-quinone [mitochondria] + GSH [mitochondria]
   Genes: GSTA2

821. (reversible) (No21)
   2.8935e-08 prot_P30711 [extracellular] + pmet_HMR_2111_REV [mitochondria] -> 17beta-estradiol-2,3-quinone [mitochondria] + GSH [mitochondria]
   Genes: GSTT1

822. (No2)
   2.0276e-07 prot_Q9H4Y5 [extracellular] + pmet_HMR_2111 [mitochondria] -> 2-hydroxy-17beta-estradiol-1-S-glutathione [mitochondria]
   Genes: GSTO2

823. (No3)
   2.0276e-07 prot_P09211 [extracellular] + pmet_HMR_2111 [mitochondria] -> 2-hydroxy-17beta-estradiol-1-S-glutathione [mitochondria]
   Genes: GSTP1

824. (No4)
   2.0276e-07 prot_Q99735 [extracellular] + pmet_HMR_2111 [mitochondria] -> 2-hydroxy-17beta-estradiol-1-S-glutathione [mitochondria]
   Genes: MGST2

825. (No5)
   2.0276e-07 prot_O43708 [extracellular] + pmet_HMR_2111 [mitochondria] -> 2-hydroxy-17beta-estradiol-1-S-glutathione [mitochondria]
   Genes: GSTZ1

826. (No6)
   2.0276e-07 prot_P0CG30 [extracellular] + pmet_HMR_2111 [mitochondria] -> 2-hydroxy-17beta-estradiol-1-S-glutathione [mitochondria]
   Genes: GSTT2B

827. (No7)
   2.0276e-07 prot_P09488 [extracellular] + pmet_HMR_2111 [mitochondria] -> 2-hydroxy-17beta-estradiol-1-S-glutathione [mitochondria]
   Genes: GSTM1

828. (No8)
   2.0276e-07 prot_P46439 [extracellular] + pmet_HMR_2111 [mitochondria] -> 2-hydroxy-17beta-estradiol-1-S-glutathione [mitochondria]
   Genes: GSTM5

829. (No9)
   2.0276e-07 prot_P21266 [extracellular] + pmet_HMR_2111 [mitochondria] -> 2-hydroxy-17beta-estradiol-1-S-glutathione [mitochondria]
   Genes: GSTM3

830. (No10)
   2.0276e-07 prot_O14880 [extracellular] + pmet_HMR_2111 [mitochondria] -> 2-hydroxy-17beta-estradiol-1-S-glutathione [mitochondria]
   Genes: MGST3

831. (No11)
   2.0276e-07 prot_P78417 [extracellular] + pmet_HMR_2111 [mitochondria] -> 2-hydroxy-17beta-estradiol-1-S-glutathione [mitochondria]
   Genes: GSTO1

832. (No12)
   2.0276e-07 prot_O60760 [extracellular] + pmet_HMR_2111 [mitochondria] -> 2-hydroxy-17beta-estradiol-1-S-glutathione [mitochondria]
   Genes: HPGDS

833. (No13)
   2.0276e-07 prot_Q03013 [extracellular] + pmet_HMR_2111 [mitochondria] -> 2-hydroxy-17beta-estradiol-1-S-glutathione [mitochondria]
   Genes: GSTM4

834. (No14)
   2.0276e-07 prot_O15217 [extracellular] + pmet_HMR_2111 [mitochondria] -> 2-hydroxy-17beta-estradiol-1-S-glutathione [mitochondria]
   Genes: GSTA4

835. (No15)
   2.0276e-07 prot_Q16772 [extracellular] + pmet_HMR_2111 [mitochondria] -> 2-hydroxy-17beta-estradiol-1-S-glutathione [mitochondria]
   Genes: GSTA3

836. (No16)
   2.0276e-07 prot_Q7RTV2 [extracellular] + pmet_HMR_2111 [mitochondria] -> 2-hydroxy-17beta-estradiol-1-S-glutathione [mitochondria]
   Genes: GSTA5

837. (No17)
   2.0276e-07 prot_Q9Y2Q3 [extracellular] + pmet_HMR_2111 [mitochondria] -> 2-hydroxy-17beta-estradiol-1-S-glutathione [mitochondria]
   Genes: GSTK1

838. (No18)
   2.0276e-07 prot_P28161 [extracellular] + pmet_HMR_2111 [mitochondria] -> 2-hydroxy-17beta-estradiol-1-S-glutathione [mitochondria]
   Genes: GSTM2

839. (No19)
   2.0276e-07 prot_P08263 [extracellular] + pmet_HMR_2111 [mitochondria] -> 2-hydroxy-17beta-estradiol-1-S-glutathione [mitochondria]
   Genes: GSTA1

840. (No20)
   2.0276e-07 prot_P09210 [extracellular] + pmet_HMR_2111 [mitochondria] -> 2-hydroxy-17beta-estradiol-1-S-glutathione [mitochondria]
   Genes: GSTA2

841. (No21)
   2.0276e-07 prot_P30711 [extracellular] + pmet_HMR_2111 [mitochondria] -> 2-hydroxy-17beta-estradiol-1-S-glutathione [mitochondria]
   Genes: GSTT1

842. (reversible) (No2)
   2.8935e-08 prot_Q9H4Y5 [extracellular] + pmet_HMR_2107_REV [mitochondria] -> 17beta-estradiol-2,3-quinone [mitochondria] + GSH [mitochondria]
   Genes: GSTO2

843. (reversible) (No3)
   2.8935e-08 prot_P09211 [extracellular] + pmet_HMR_2107_REV [mitochondria] -> 17beta-estradiol-2,3-quinone [mitochondria] + GSH [mitochondria]
   Genes: GSTP1

844. (reversible) (No4)
   2.8935e-08 prot_Q99735 [extracellular] + pmet_HMR_2107_REV [mitochondria] -> 17beta-estradiol-2,3-quinone [mitochondria] + GSH [mitochondria]
   Genes: MGST2

845. (reversible) (No5)
   2.8935e-08 prot_O43708 [extracellular] + pmet_HMR_2107_REV [mitochondria] -> 17beta-estradiol-2,3-quinone [mitochondria] + GSH [mitochondria]
   Genes: GSTZ1

846. (reversible) (No6)
   2.8935e-08 prot_P0CG30 [extracellular] + pmet_HMR_2107_REV [mitochondria] -> 17beta-estradiol-2,3-quinone [mitochondria] + GSH [mitochondria]
   Genes: GSTT2B

847. (reversible) (No7)
   2.8935e-08 prot_P09488 [extracellular] + pmet_HMR_2107_REV [mitochondria] -> 17beta-estradiol-2,3-quinone [mitochondria] + GSH [mitochondria]
   Genes: GSTM1

848. (reversible) (No8)
   2.8935e-08 prot_P46439 [extracellular] + pmet_HMR_2107_REV [mitochondria] -> 17beta-estradiol-2,3-quinone [mitochondria] + GSH [mitochondria]
   Genes: GSTM5

849. (reversible) (No9)
   2.8935e-08 prot_P21266 [extracellular] + pmet_HMR_2107_REV [mitochondria] -> 17beta-estradiol-2,3-quinone [mitochondria] + GSH [mitochondria]
   Genes: GSTM3

850. (reversible) (No10)
   2.8935e-08 prot_O14880 [extracellular] + pmet_HMR_2107_REV [mitochondria] -> 17beta-estradiol-2,3-quinone [mitochondria] + GSH [mitochondria]
   Genes: MGST3

851. (reversible) (No11)
   2.8935e-08 prot_P78417 [extracellular] + pmet_HMR_2107_REV [mitochondria] -> 17beta-estradiol-2,3-quinone [mitochondria] + GSH [mitochondria]
   Genes: GSTO1

852. (reversible) (No12)
   2.8935e-08 prot_O60760 [extracellular] + pmet_HMR_2107_REV [mitochondria] -> 17beta-estradiol-2,3-quinone [mitochondria] + GSH [mitochondria]
   Genes: HPGDS

853. (reversible) (No13)
   2.8935e-08 prot_Q03013 [extracellular] + pmet_HMR_2107_REV [mitochondria] -> 17beta-estradiol-2,3-quinone [mitochondria] + GSH [mitochondria]
   Genes: GSTM4

854. (reversible) (No14)
   2.8935e-08 prot_O15217 [extracellular] + pmet_HMR_2107_REV [mitochondria] -> 17beta-estradiol-2,3-quinone [mitochondria] + GSH [mitochondria]
   Genes: GSTA4

855. (reversible) (No15)
   2.8935e-08 prot_Q16772 [extracellular] + pmet_HMR_2107_REV [mitochondria] -> 17beta-estradiol-2,3-quinone [mitochondria] + GSH [mitochondria]
   Genes: GSTA3

856. (reversible) (No16)
   2.8935e-08 prot_Q7RTV2 [extracellular] + pmet_HMR_2107_REV [mitochondria] -> 17beta-estradiol-2,3-quinone [mitochondria] + GSH [mitochondria]
   Genes: GSTA5

857. (reversible) (No17)
   2.8935e-08 prot_Q9Y2Q3 [extracellular] + pmet_HMR_2107_REV [mitochondria] -> 17beta-estradiol-2,3-quinone [mitochondria] + GSH [mitochondria]
   Genes: GSTK1

858. (reversible) (No18)
   2.8935e-08 prot_P28161 [extracellular] + pmet_HMR_2107_REV [mitochondria] -> 17beta-estradiol-2,3-quinone [mitochondria] + GSH [mitochondria]
   Genes: GSTM2

859. (reversible) (No19)
   2.8935e-08 prot_P08263 [extracellular] + pmet_HMR_2107_REV [mitochondria] -> 17beta-estradiol-2,3-quinone [mitochondria] + GSH [mitochondria]
   Genes: GSTA1

860. (reversible) (No20)
   2.8935e-08 prot_P09210 [extracellular] + pmet_HMR_2107_REV [mitochondria] -> 17beta-estradiol-2,3-quinone [mitochondria] + GSH [mitochondria]
   Genes: GSTA2

861. (reversible) (No21)
   2.8935e-08 prot_P30711 [extracellular] + pmet_HMR_2107_REV [mitochondria] -> 17beta-estradiol-2,3-quinone [mitochondria] + GSH [mitochondria]
   Genes: GSTT1

862. (No2)
   2.0276e-07 prot_Q9H4Y5 [extracellular] + pmet_HMR_2107 [mitochondria] -> 2-hydroxy-17beta-estradiol-4-S-glutathione [mitochondria]
   Genes: GSTO2

863. (No3)
   2.0276e-07 prot_P09211 [extracellular] + pmet_HMR_2107 [mitochondria] -> 2-hydroxy-17beta-estradiol-4-S-glutathione [mitochondria]
   Genes: GSTP1

864. (No4)
   2.0276e-07 prot_Q99735 [extracellular] + pmet_HMR_2107 [mitochondria] -> 2-hydroxy-17beta-estradiol-4-S-glutathione [mitochondria]
   Genes: MGST2

865. (No5)
   2.0276e-07 prot_O43708 [extracellular] + pmet_HMR_2107 [mitochondria] -> 2-hydroxy-17beta-estradiol-4-S-glutathione [mitochondria]
   Genes: GSTZ1

866. (No6)
   2.0276e-07 prot_P0CG30 [extracellular] + pmet_HMR_2107 [mitochondria] -> 2-hydroxy-17beta-estradiol-4-S-glutathione [mitochondria]
   Genes: GSTT2B

867. (No7)
   2.0276e-07 prot_P09488 [extracellular] + pmet_HMR_2107 [mitochondria] -> 2-hydroxy-17beta-estradiol-4-S-glutathione [mitochondria]
   Genes: GSTM1

868. (No8)
   2.0276e-07 prot_P46439 [extracellular] + pmet_HMR_2107 [mitochondria] -> 2-hydroxy-17beta-estradiol-4-S-glutathione [mitochondria]
   Genes: GSTM5

869. (No9)
   2.0276e-07 prot_P21266 [extracellular] + pmet_HMR_2107 [mitochondria] -> 2-hydroxy-17beta-estradiol-4-S-glutathione [mitochondria]
   Genes: GSTM3

870. (No10)
   2.0276e-07 prot_O14880 [extracellular] + pmet_HMR_2107 [mitochondria] -> 2-hydroxy-17beta-estradiol-4-S-glutathione [mitochondria]
   Genes: MGST3

871. (No11)
   2.0276e-07 prot_P78417 [extracellular] + pmet_HMR_2107 [mitochondria] -> 2-hydroxy-17beta-estradiol-4-S-glutathione [mitochondria]
   Genes: GSTO1

872. (No12)
   2.0276e-07 prot_O60760 [extracellular] + pmet_HMR_2107 [mitochondria] -> 2-hydroxy-17beta-estradiol-4-S-glutathione [mitochondria]
   Genes: HPGDS

873. (No13)
   2.0276e-07 prot_Q03013 [extracellular] + pmet_HMR_2107 [mitochondria] -> 2-hydroxy-17beta-estradiol-4-S-glutathione [mitochondria]
   Genes: GSTM4

874. (No14)
   2.0276e-07 prot_O15217 [extracellular] + pmet_HMR_2107 [mitochondria] -> 2-hydroxy-17beta-estradiol-4-S-glutathione [mitochondria]
   Genes: GSTA4

875. (No15)
   2.0276e-07 prot_Q16772 [extracellular] + pmet_HMR_2107 [mitochondria] -> 2-hydroxy-17beta-estradiol-4-S-glutathione [mitochondria]
   Genes: GSTA3

876. (No16)
   2.0276e-07 prot_Q7RTV2 [extracellular] + pmet_HMR_2107 [mitochondria] -> 2-hydroxy-17beta-estradiol-4-S-glutathione [mitochondria]
   Genes: GSTA5

877. (No17)
   2.0276e-07 prot_Q9Y2Q3 [extracellular] + pmet_HMR_2107 [mitochondria] -> 2-hydroxy-17beta-estradiol-4-S-glutathione [mitochondria]
   Genes: GSTK1

878. (No18)
   2.0276e-07 prot_P28161 [extracellular] + pmet_HMR_2107 [mitochondria] -> 2-hydroxy-17beta-estradiol-4-S-glutathione [mitochondria]
   Genes: GSTM2

879. (No19)
   2.0276e-07 prot_P08263 [extracellular] + pmet_HMR_2107 [mitochondria] -> 2-hydroxy-17beta-estradiol-4-S-glutathione [mitochondria]
   Genes: GSTA1

880. (No20)
   2.0276e-07 prot_P09210 [extracellular] + pmet_HMR_2107 [mitochondria] -> 2-hydroxy-17beta-estradiol-4-S-glutathione [mitochondria]
   Genes: GSTA2

881. (No21)
   2.0276e-07 prot_P30711 [extracellular] + pmet_HMR_2107 [mitochondria] -> 2-hydroxy-17beta-estradiol-4-S-glutathione [mitochondria]
   Genes: GSTT1

882. (reversible) (No2)
   2.8935e-08 prot_Q9H4Y5 [extracellular] + pmet_HMR_2096_REV [mitochondria] -> 17beta-estradiol-3,4-quinone [mitochondria] + GSH [mitochondria]
   Genes: GSTO2

883. (reversible) (No3)
   2.8935e-08 prot_P09211 [extracellular] + pmet_HMR_2096_REV [mitochondria] -> 17beta-estradiol-3,4-quinone [mitochondria] + GSH [mitochondria]
   Genes: GSTP1

884. (reversible) (No4)
   2.8935e-08 prot_Q99735 [extracellular] + pmet_HMR_2096_REV [mitochondria] -> 17beta-estradiol-3,4-quinone [mitochondria] + GSH [mitochondria]
   Genes: MGST2

885. (reversible) (No5)
   2.8935e-08 prot_O43708 [extracellular] + pmet_HMR_2096_REV [mitochondria] -> 17beta-estradiol-3,4-quinone [mitochondria] + GSH [mitochondria]
   Genes: GSTZ1

886. (reversible) (No6)
   2.8935e-08 prot_P0CG30 [extracellular] + pmet_HMR_2096_REV [mitochondria] -> 17beta-estradiol-3,4-quinone [mitochondria] + GSH [mitochondria]
   Genes: GSTT2B

887. (reversible) (No7)
   2.8935e-08 prot_P09488 [extracellular] + pmet_HMR_2096_REV [mitochondria] -> 17beta-estradiol-3,4-quinone [mitochondria] + GSH [mitochondria]
   Genes: GSTM1

888. (reversible) (No8)
   2.8935e-08 prot_P46439 [extracellular] + pmet_HMR_2096_REV [mitochondria] -> 17beta-estradiol-3,4-quinone [mitochondria] + GSH [mitochondria]
   Genes: GSTM5

889. (reversible) (No9)
   2.8935e-08 prot_P21266 [extracellular] + pmet_HMR_2096_REV [mitochondria] -> 17beta-estradiol-3,4-quinone [mitochondria] + GSH [mitochondria]
   Genes: GSTM3

890. (reversible) (No10)
   2.8935e-08 prot_O14880 [extracellular] + pmet_HMR_2096_REV [mitochondria] -> 17beta-estradiol-3,4-quinone [mitochondria] + GSH [mitochondria]
   Genes: MGST3

891. (reversible) (No11)
   2.8935e-08 prot_P78417 [extracellular] + pmet_HMR_2096_REV [mitochondria] -> 17beta-estradiol-3,4-quinone [mitochondria] + GSH [mitochondria]
   Genes: GSTO1

892. (reversible) (No12)
   2.8935e-08 prot_O60760 [extracellular] + pmet_HMR_2096_REV [mitochondria] -> 17beta-estradiol-3,4-quinone [mitochondria] + GSH [mitochondria]
   Genes: HPGDS

893. (reversible) (No13)
   2.8935e-08 prot_Q03013 [extracellular] + pmet_HMR_2096_REV [mitochondria] -> 17beta-estradiol-3,4-quinone [mitochondria] + GSH [mitochondria]
   Genes: GSTM4

894. (reversible) (No14)
   2.8935e-08 prot_O15217 [extracellular] + pmet_HMR_2096_REV [mitochondria] -> 17beta-estradiol-3,4-quinone [mitochondria] + GSH [mitochondria]
   Genes: GSTA4

895. (reversible) (No15)
   2.8935e-08 prot_Q16772 [extracellular] + pmet_HMR_2096_REV [mitochondria] -> 17beta-estradiol-3,4-quinone [mitochondria] + GSH [mitochondria]
   Genes: GSTA3

896. (reversible) (No16)
   2.8935e-08 prot_Q7RTV2 [extracellular] + pmet_HMR_2096_REV [mitochondria] -> 17beta-estradiol-3,4-quinone [mitochondria] + GSH [mitochondria]
   Genes: GSTA5

897. (reversible) (No17)
   2.8935e-08 prot_Q9Y2Q3 [extracellular] + pmet_HMR_2096_REV [mitochondria] -> 17beta-estradiol-3,4-quinone [mitochondria] + GSH [mitochondria]
   Genes: GSTK1

898. (reversible) (No18)
   2.8935e-08 prot_P28161 [extracellular] + pmet_HMR_2096_REV [mitochondria] -> 17beta-estradiol-3,4-quinone [mitochondria] + GSH [mitochondria]
   Genes: GSTM2

899. (reversible) (No19)
   2.8935e-08 prot_P08263 [extracellular] + pmet_HMR_2096_REV [mitochondria] -> 17beta-estradiol-3,4-quinone [mitochondria] + GSH [mitochondria]
   Genes: GSTA1

900. (reversible) (No20)
   2.8935e-08 prot_P09210 [extracellular] + pmet_HMR_2096_REV [mitochondria] -> 17beta-estradiol-3,4-quinone [mitochondria] + GSH [mitochondria]
   Genes: GSTA2

901. (reversible) (No21)
   2.8935e-08 prot_P30711 [extracellular] + pmet_HMR_2096_REV [mitochondria] -> 17beta-estradiol-3,4-quinone [mitochondria] + GSH [mitochondria]
   Genes: GSTT1

902. (No2)
   2.0276e-07 prot_Q9H4Y5 [extracellular] + pmet_HMR_2096 [mitochondria] -> 4-hydroxy-17beta-estradiol-2-S-glutathione [mitochondria]
   Genes: GSTO2

903. (No3)
   2.0276e-07 prot_P09211 [extracellular] + pmet_HMR_2096 [mitochondria] -> 4-hydroxy-17beta-estradiol-2-S-glutathione [mitochondria]
   Genes: GSTP1

904. (No4)
   2.0276e-07 prot_Q99735 [extracellular] + pmet_HMR_2096 [mitochondria] -> 4-hydroxy-17beta-estradiol-2-S-glutathione [mitochondria]
   Genes: MGST2

905. (No5)
   2.0276e-07 prot_O43708 [extracellular] + pmet_HMR_2096 [mitochondria] -> 4-hydroxy-17beta-estradiol-2-S-glutathione [mitochondria]
   Genes: GSTZ1

906. (No6)
   2.0276e-07 prot_P0CG30 [extracellular] + pmet_HMR_2096 [mitochondria] -> 4-hydroxy-17beta-estradiol-2-S-glutathione [mitochondria]
   Genes: GSTT2B

907. (No7)
   2.0276e-07 prot_P09488 [extracellular] + pmet_HMR_2096 [mitochondria] -> 4-hydroxy-17beta-estradiol-2-S-glutathione [mitochondria]
   Genes: GSTM1

908. (No8)
   2.0276e-07 prot_P46439 [extracellular] + pmet_HMR_2096 [mitochondria] -> 4-hydroxy-17beta-estradiol-2-S-glutathione [mitochondria]
   Genes: GSTM5

909. (No9)
   2.0276e-07 prot_P21266 [extracellular] + pmet_HMR_2096 [mitochondria] -> 4-hydroxy-17beta-estradiol-2-S-glutathione [mitochondria]
   Genes: GSTM3

910. (No10)
   2.0276e-07 prot_O14880 [extracellular] + pmet_HMR_2096 [mitochondria] -> 4-hydroxy-17beta-estradiol-2-S-glutathione [mitochondria]
   Genes: MGST3

911. (No11)
   2.0276e-07 prot_P78417 [extracellular] + pmet_HMR_2096 [mitochondria] -> 4-hydroxy-17beta-estradiol-2-S-glutathione [mitochondria]
   Genes: GSTO1

912. (No12)
   2.0276e-07 prot_O60760 [extracellular] + pmet_HMR_2096 [mitochondria] -> 4-hydroxy-17beta-estradiol-2-S-glutathione [mitochondria]
   Genes: HPGDS

913. (No13)
   2.0276e-07 prot_Q03013 [extracellular] + pmet_HMR_2096 [mitochondria] -> 4-hydroxy-17beta-estradiol-2-S-glutathione [mitochondria]
   Genes: GSTM4

914. (No14)
   2.0276e-07 prot_O15217 [extracellular] + pmet_HMR_2096 [mitochondria] -> 4-hydroxy-17beta-estradiol-2-S-glutathione [mitochondria]
   Genes: GSTA4

915. (No15)
   2.0276e-07 prot_Q16772 [extracellular] + pmet_HMR_2096 [mitochondria] -> 4-hydroxy-17beta-estradiol-2-S-glutathione [mitochondria]
   Genes: GSTA3

916. (No16)
   2.0276e-07 prot_Q7RTV2 [extracellular] + pmet_HMR_2096 [mitochondria] -> 4-hydroxy-17beta-estradiol-2-S-glutathione [mitochondria]
   Genes: GSTA5

917. (No17)
   2.0276e-07 prot_Q9Y2Q3 [extracellular] + pmet_HMR_2096 [mitochondria] -> 4-hydroxy-17beta-estradiol-2-S-glutathione [mitochondria]
   Genes: GSTK1

918. (No18)
   2.0276e-07 prot_P28161 [extracellular] + pmet_HMR_2096 [mitochondria] -> 4-hydroxy-17beta-estradiol-2-S-glutathione [mitochondria]
   Genes: GSTM2

919. (No19)
   2.0276e-07 prot_P08263 [extracellular] + pmet_HMR_2096 [mitochondria] -> 4-hydroxy-17beta-estradiol-2-S-glutathione [mitochondria]
   Genes: GSTA1

920. (No20)
   2.0276e-07 prot_P09210 [extracellular] + pmet_HMR_2096 [mitochondria] -> 4-hydroxy-17beta-estradiol-2-S-glutathione [mitochondria]
   Genes: GSTA2

921. (No21)
   2.0276e-07 prot_P30711 [extracellular] + pmet_HMR_2096 [mitochondria] -> 4-hydroxy-17beta-estradiol-2-S-glutathione [mitochondria]
   Genes: GSTT1

922. (No2)
   2.8935e-08 prot_Q9H4Y5 [extracellular] + pmet_HMR_2073 [mitochondria] -> estrone-2,3-quinone [mitochondria] + GSH [mitochondria]
   Genes: GSTO2

923. (No3)
   2.8935e-08 prot_P09211 [extracellular] + pmet_HMR_2073 [mitochondria] -> estrone-2,3-quinone [mitochondria] + GSH [mitochondria]
   Genes: GSTP1

924. (No4)
   2.8935e-08 prot_Q99735 [extracellular] + pmet_HMR_2073 [mitochondria] -> estrone-2,3-quinone [mitochondria] + GSH [mitochondria]
   Genes: MGST2

925. (No5)
   2.8935e-08 prot_O43708 [extracellular] + pmet_HMR_2073 [mitochondria] -> estrone-2,3-quinone [mitochondria] + GSH [mitochondria]
   Genes: GSTZ1

926. (No6)
   2.8935e-08 prot_P0CG30 [extracellular] + pmet_HMR_2073 [mitochondria] -> estrone-2,3-quinone [mitochondria] + GSH [mitochondria]
   Genes: GSTT2B

927. (No7)
   2.8935e-08 prot_P09488 [extracellular] + pmet_HMR_2073 [mitochondria] -> estrone-2,3-quinone [mitochondria] + GSH [mitochondria]
   Genes: GSTM1

928. (No8)
   2.8935e-08 prot_P46439 [extracellular] + pmet_HMR_2073 [mitochondria] -> estrone-2,3-quinone [mitochondria] + GSH [mitochondria]
   Genes: GSTM5

929. (No9)
   2.8935e-08 prot_P21266 [extracellular] + pmet_HMR_2073 [mitochondria] -> estrone-2,3-quinone [mitochondria] + GSH [mitochondria]
   Genes: GSTM3

930. (No10)
   2.8935e-08 prot_O14880 [extracellular] + pmet_HMR_2073 [mitochondria] -> estrone-2,3-quinone [mitochondria] + GSH [mitochondria]
   Genes: MGST3

931. (No11)
   2.8935e-08 prot_P78417 [extracellular] + pmet_HMR_2073 [mitochondria] -> estrone-2,3-quinone [mitochondria] + GSH [mitochondria]
   Genes: GSTO1

932. (No12)
   2.8935e-08 prot_O60760 [extracellular] + pmet_HMR_2073 [mitochondria] -> estrone-2,3-quinone [mitochondria] + GSH [mitochondria]
   Genes: HPGDS

933. (No13)
   2.8935e-08 prot_Q03013 [extracellular] + pmet_HMR_2073 [mitochondria] -> estrone-2,3-quinone [mitochondria] + GSH [mitochondria]
   Genes: GSTM4

934. (No14)
   2.8935e-08 prot_O15217 [extracellular] + pmet_HMR_2073 [mitochondria] -> estrone-2,3-quinone [mitochondria] + GSH [mitochondria]
   Genes: GSTA4

935. (No15)
   2.8935e-08 prot_Q16772 [extracellular] + pmet_HMR_2073 [mitochondria] -> estrone-2,3-quinone [mitochondria] + GSH [mitochondria]
   Genes: GSTA3

936. (No16)
   2.8935e-08 prot_Q7RTV2 [extracellular] + pmet_HMR_2073 [mitochondria] -> estrone-2,3-quinone [mitochondria] + GSH [mitochondria]
   Genes: GSTA5

937. (No17)
   2.8935e-08 prot_Q9Y2Q3 [extracellular] + pmet_HMR_2073 [mitochondria] -> estrone-2,3-quinone [mitochondria] + GSH [mitochondria]
   Genes: GSTK1

938. (No18)
   2.8935e-08 prot_P28161 [extracellular] + pmet_HMR_2073 [mitochondria] -> estrone-2,3-quinone [mitochondria] + GSH [mitochondria]
   Genes: GSTM2

939. (No19)
   2.8935e-08 prot_P08263 [extracellular] + pmet_HMR_2073 [mitochondria] -> estrone-2,3-quinone [mitochondria] + GSH [mitochondria]
   Genes: GSTA1

940. (No20)
   2.8935e-08 prot_P09210 [extracellular] + pmet_HMR_2073 [mitochondria] -> estrone-2,3-quinone [mitochondria] + GSH [mitochondria]
   Genes: GSTA2

941. (No21)
   2.8935e-08 prot_P30711 [extracellular] + pmet_HMR_2073 [mitochondria] -> estrone-2,3-quinone [mitochondria] + GSH [mitochondria]
   Genes: GSTT1

942. (reversible) (No2)
   2.0276e-07 prot_Q9H4Y5 [extracellular] + pmet_HMR_2073_REV [mitochondria] -> 2-hydroxyestrone-4-S-glutathione [mitochondria]
   Genes: GSTO2

943. (reversible) (No3)
   2.0276e-07 prot_P09211 [extracellular] + pmet_HMR_2073_REV [mitochondria] -> 2-hydroxyestrone-4-S-glutathione [mitochondria]
   Genes: GSTP1

944. (reversible) (No4)
   2.0276e-07 prot_Q99735 [extracellular] + pmet_HMR_2073_REV [mitochondria] -> 2-hydroxyestrone-4-S-glutathione [mitochondria]
   Genes: MGST2

945. (reversible) (No5)
   2.0276e-07 prot_O43708 [extracellular] + pmet_HMR_2073_REV [mitochondria] -> 2-hydroxyestrone-4-S-glutathione [mitochondria]
   Genes: GSTZ1

946. (reversible) (No6)
   2.0276e-07 prot_P0CG30 [extracellular] + pmet_HMR_2073_REV [mitochondria] -> 2-hydroxyestrone-4-S-glutathione [mitochondria]
   Genes: GSTT2B

947. (reversible) (No7)
   2.0276e-07 prot_P09488 [extracellular] + pmet_HMR_2073_REV [mitochondria] -> 2-hydroxyestrone-4-S-glutathione [mitochondria]
   Genes: GSTM1

948. (reversible) (No8)
   2.0276e-07 prot_P46439 [extracellular] + pmet_HMR_2073_REV [mitochondria] -> 2-hydroxyestrone-4-S-glutathione [mitochondria]
   Genes: GSTM5

949. (reversible) (No9)
   2.0276e-07 prot_P21266 [extracellular] + pmet_HMR_2073_REV [mitochondria] -> 2-hydroxyestrone-4-S-glutathione [mitochondria]
   Genes: GSTM3

950. (reversible) (No10)
   2.0276e-07 prot_O14880 [extracellular] + pmet_HMR_2073_REV [mitochondria] -> 2-hydroxyestrone-4-S-glutathione [mitochondria]
   Genes: MGST3

951. (reversible) (No11)
   2.0276e-07 prot_P78417 [extracellular] + pmet_HMR_2073_REV [mitochondria] -> 2-hydroxyestrone-4-S-glutathione [mitochondria]
   Genes: GSTO1

952. (reversible) (No12)
   2.0276e-07 prot_O60760 [extracellular] + pmet_HMR_2073_REV [mitochondria] -> 2-hydroxyestrone-4-S-glutathione [mitochondria]
   Genes: HPGDS

953. (reversible) (No13)
   2.0276e-07 prot_Q03013 [extracellular] + pmet_HMR_2073_REV [mitochondria] -> 2-hydroxyestrone-4-S-glutathione [mitochondria]
   Genes: GSTM4

954. (reversible) (No14)
   2.0276e-07 prot_O15217 [extracellular] + pmet_HMR_2073_REV [mitochondria] -> 2-hydroxyestrone-4-S-glutathione [mitochondria]
   Genes: GSTA4

955. (reversible) (No15)
   2.0276e-07 prot_Q16772 [extracellular] + pmet_HMR_2073_REV [mitochondria] -> 2-hydroxyestrone-4-S-glutathione [mitochondria]
   Genes: GSTA3

956. (reversible) (No16)
   2.0276e-07 prot_Q7RTV2 [extracellular] + pmet_HMR_2073_REV [mitochondria] -> 2-hydroxyestrone-4-S-glutathione [mitochondria]
   Genes: GSTA5

957. (reversible) (No17)
   2.0276e-07 prot_Q9Y2Q3 [extracellular] + pmet_HMR_2073_REV [mitochondria] -> 2-hydroxyestrone-4-S-glutathione [mitochondria]
   Genes: GSTK1

958. (reversible) (No18)
   2.0276e-07 prot_P28161 [extracellular] + pmet_HMR_2073_REV [mitochondria] -> 2-hydroxyestrone-4-S-glutathione [mitochondria]
   Genes: GSTM2

959. (reversible) (No19)
   2.0276e-07 prot_P08263 [extracellular] + pmet_HMR_2073_REV [mitochondria] -> 2-hydroxyestrone-4-S-glutathione [mitochondria]
   Genes: GSTA1

960. (reversible) (No20)
   2.0276e-07 prot_P09210 [extracellular] + pmet_HMR_2073_REV [mitochondria] -> 2-hydroxyestrone-4-S-glutathione [mitochondria]
   Genes: GSTA2

961. (reversible) (No21)
   2.0276e-07 prot_P30711 [extracellular] + pmet_HMR_2073_REV [mitochondria] -> 2-hydroxyestrone-4-S-glutathione [mitochondria]
   Genes: GSTT1

962. (No2)
   2.8935e-08 prot_Q9H4Y5 [extracellular] + pmet_HMR_2069 [mitochondria] -> estrone-2,3-quinone [mitochondria] + GSH [mitochondria]
   Genes: GSTO2

963. (No3)
   2.8935e-08 prot_P09211 [extracellular] + pmet_HMR_2069 [mitochondria] -> estrone-2,3-quinone [mitochondria] + GSH [mitochondria]
   Genes: GSTP1

964. (No4)
   2.8935e-08 prot_Q99735 [extracellular] + pmet_HMR_2069 [mitochondria] -> estrone-2,3-quinone [mitochondria] + GSH [mitochondria]
   Genes: MGST2

965. (No5)
   2.8935e-08 prot_O43708 [extracellular] + pmet_HMR_2069 [mitochondria] -> estrone-2,3-quinone [mitochondria] + GSH [mitochondria]
   Genes: GSTZ1

966. (No6)
   2.8935e-08 prot_P0CG30 [extracellular] + pmet_HMR_2069 [mitochondria] -> estrone-2,3-quinone [mitochondria] + GSH [mitochondria]
   Genes: GSTT2B

967. (No7)
   2.8935e-08 prot_P09488 [extracellular] + pmet_HMR_2069 [mitochondria] -> estrone-2,3-quinone [mitochondria] + GSH [mitochondria]
   Genes: GSTM1

968. (No8)
   2.8935e-08 prot_P46439 [extracellular] + pmet_HMR_2069 [mitochondria] -> estrone-2,3-quinone [mitochondria] + GSH [mitochondria]
   Genes: GSTM5

969. (No9)
   2.8935e-08 prot_P21266 [extracellular] + pmet_HMR_2069 [mitochondria] -> estrone-2,3-quinone [mitochondria] + GSH [mitochondria]
   Genes: GSTM3

970. (No10)
   2.8935e-08 prot_O14880 [extracellular] + pmet_HMR_2069 [mitochondria] -> estrone-2,3-quinone [mitochondria] + GSH [mitochondria]
   Genes: MGST3

971. (No11)
   2.8935e-08 prot_P78417 [extracellular] + pmet_HMR_2069 [mitochondria] -> estrone-2,3-quinone [mitochondria] + GSH [mitochondria]
   Genes: GSTO1

972. (No12)
   2.8935e-08 prot_O60760 [extracellular] + pmet_HMR_2069 [mitochondria] -> estrone-2,3-quinone [mitochondria] + GSH [mitochondria]
   Genes: HPGDS

973. (No13)
   2.8935e-08 prot_Q03013 [extracellular] + pmet_HMR_2069 [mitochondria] -> estrone-2,3-quinone [mitochondria] + GSH [mitochondria]
   Genes: GSTM4

974. (No14)
   2.8935e-08 prot_O15217 [extracellular] + pmet_HMR_2069 [mitochondria] -> estrone-2,3-quinone [mitochondria] + GSH [mitochondria]
   Genes: GSTA4

975. (No15)
   2.8935e-08 prot_Q16772 [extracellular] + pmet_HMR_2069 [mitochondria] -> estrone-2,3-quinone [mitochondria] + GSH [mitochondria]
   Genes: GSTA3

976. (No16)
   2.8935e-08 prot_Q7RTV2 [extracellular] + pmet_HMR_2069 [mitochondria] -> estrone-2,3-quinone [mitochondria] + GSH [mitochondria]
   Genes: GSTA5

977. (No17)
   2.8935e-08 prot_Q9Y2Q3 [extracellular] + pmet_HMR_2069 [mitochondria] -> estrone-2,3-quinone [mitochondria] + GSH [mitochondria]
   Genes: GSTK1

978. (No18)
   2.8935e-08 prot_P28161 [extracellular] + pmet_HMR_2069 [mitochondria] -> estrone-2,3-quinone [mitochondria] + GSH [mitochondria]
   Genes: GSTM2

979. (No19)
   2.8935e-08 prot_P08263 [extracellular] + pmet_HMR_2069 [mitochondria] -> estrone-2,3-quinone [mitochondria] + GSH [mitochondria]
   Genes: GSTA1

980. (No20)
   2.8935e-08 prot_P09210 [extracellular] + pmet_HMR_2069 [mitochondria] -> estrone-2,3-quinone [mitochondria] + GSH [mitochondria]
   Genes: GSTA2

981. (No21)
   2.8935e-08 prot_P30711 [extracellular] + pmet_HMR_2069 [mitochondria] -> estrone-2,3-quinone [mitochondria] + GSH [mitochondria]
   Genes: GSTT1

982. (arm)
   2-hydroxyestrone-1-S-glutathione -> pmet_HMR_2070  (endoplasmic reticulum)
   Genes: MGST1 or GSTO2 or GSTP1 or MGST2 or GSTT2 or GSTZ1 or GSTT2B or GSTM1 or GSTM5 or GSTM3 or MGST3 or GSTO1 or HPGDS or GSTM4 or GSTA4 or GSTA3 or GSTA5 or GSTK1 or GSTM2 or GSTA1 or GSTA2 or GSTT1

983. (No1)
   2.8935e-08 prot_P10620 [extracellular] + pmet_HMR_2070 [endoplasmic reticulum] -> estrone-2,3-quinone [endoplasmic reticulum] + GSH [endoplasmic reticulum]
   Genes: MGST1

984. (reversible) (arm)
   estrone-2,3-quinone + GSH -> pmet_HMR_2070_REV  (endoplasmic reticulum)
   Genes: MGST1 or GSTO2 or GSTP1 or MGST2 or GSTT2 or GSTZ1 or GSTT2B or GSTM1 or GSTM5 or GSTM3 or MGST3 or GSTO1 or HPGDS or GSTM4 or GSTA4 or GSTA3 or GSTA5 or GSTK1 or GSTM2 or GSTA1 or GSTA2 or GSTT1